One subsystem of 1382923.3 (emmamglass/PATHGENN), a genome-scale metabolic model of Helicobacter pylori oki154: 9 reactions and 5 genes.
The model file names no subsystems; reactions are grouped by the subsystem or pathway that their identifiers have in BiGG, VMH, KEGG or MetaCyc, so a group may be only a fragment of its pathway.
The model names genes by KEGG entries, such as hpye:HPOKI154_07900. These are probably homologs, not this organism's own genes.

- NADP + Isocitrate -> NADPH + CO2 + 2-Oxoglutarate in the cytosol. Isocitrate Dehydrogenase (Nadp+) (EC 1.1.1.42), encoded by hpye:HPOKI154_07900.
- Cadaverine + S-Adenosylmethioninamine <-> Aminopropylcadaverine + H+ + 5-Methylthioadenosine in the cytosol. S-adenosylmethioninamine:cadaverine 3-aminopropyltransferase (EC 2.5.1.16), encoded by hpye:HPOKI154_04255.
- R-S-Glutathione + H2O <-> R-S-Cysteinylglycine + L-Glutamate in the cytosol. (5-Glutamyl)-peptide:amino-acid 5-glutamyltransferase (EC 2.3.2.2), encoded by hpye:HPOKI154_05570.
- H2O + GSH <-> L-Glutamate + Cys-Gly in the cytosol. Glutathione Gamma-Glutamylaminopeptidase (EC 2.3.2.2, 3.4.19.13), encoded by hpye:HPOKI154_05570.
- L-Amino acid + GSH <-> (5-L-Glutamyl)-L-amino acid + Cys-Gly in the cytosol. Glutathione:L-Amino-Acid 5-Glutamyltransferase (EC 2.3.2.2), encoded by hpye:HPOKI154_05570.
- H2O + Cys-Gly <-> Glycine + L-Cysteine in the cytosol. L-cysteinylglycine dipeptidase (EC 3.4.11.1, 3.4.11.2, 3.4.11.23), encoded by hpye:HPOKI154_02925.
- H2O + R-S-Cysteinylglycine <-> R-S-Alanine + Glycine in the cytosol. Cytosol Aminopeptidase (EC 3.4.11.1, 3.4.11.2, 3.4.11.23), encoded by hpye:HPOKI154_02925.
- ATP + GSH + Spermidine -> Glutathionylspermidine + ADP + Phosphate + H+ in the cytosol. gamma-L-Glutamyl-L-cysteinyl-glycine:spermidine ligase (ADP-forming) (EC 6.3.1.8, 6.3.1.9), encoded by zal:AZF00_15680.
- H2O + Glutathionylspermidine <-> GSH + Spermidine in the cytosol. gamma-L-Glutamyl-L-cysteinyl-glycine:spermidine amidase (EC 3.5.1.-, 3.5.1.78), encoded by zal:AZF00_15680.

Genes: hpye:HPOKI154_07900, hpye:HPOKI154_04255, zal:AZF00_15680, hpye:HPOKI154_05570, hpye:HPOKI154_02925

Subsystem: Glutathione metabolism